2702.484 (emmamglass/bacterialvaginosis_interactions): Nicotinate and nicotinamide metabolism
Organism: Gardnerella vaginalis
12 reactions and 14 genes.
The model file names no subsystems; reactions are grouped by the subsystem or pathway that their identifiers have in BiGG, VMH, KEGG or MetaCyc, so a group may be only a fragment of its pathway.
Gene identifiers with a prefix, such as poc:NCTC13071_01717, appear to be sequence matches in KEGG and can belong to other species.

1. NAD diphosphatase (rxn38181_c), EC 3.6.1.22, 3.6.1.9
   H2O + NAD => AMP + 2 H+ + Nicotinamide ribonucleotide  (cytosol)
   Genes: poc:NCTC13071_01717

2. Atp:Nicotinamide-Nucleotide Adenylyltransferase, Nucleus (rxn35311_c), EC 2.7.7.1, 2.7.7.18
   Nicotinamide ribonucleotide + ATP <=> NAD + PPi  (cytosol)
   Genes: mul:MUL_3692 or gva:HMPREF0424_1016

3. Nicotinamide ribonucleotide phosphohydrolase (rxn30860_c), EC 3.1.3.5
   H2O + Nicotinamide ribonucleotide <=> Phosphate + N-Ribosylnicotinamide  (cytosol)
   Genes: bana:BARAN1_0251

4. N-ribosylnicotinamide ribohydrolase (rxn15165_c), EC 3.2.2.-, 3.2.2.1
   N-Ribosylnicotinamide + H2O => Nicotinamide + beta-D-Ribofuranose + H+  (cytosol)
   Genes: gva:HMPREF0424_0577 or gva:HMPREF0424_1044 or gva:HMPREF0424_0319

5. Nicotinamidase (rxn38280_c), EC 3.5.1.19, 3.5.1.4
   H2O + Nicotinamide <=> Niacin + NH3  (cytosol)
   Genes: tch:CHITON_0757 or tep:TepRe1_1603

6. Nicotinate Phosphoribosyltransferase (rxn31946_c), EC 2.4.2.11
   PPi + Nicotinate ribonucleotide <=> PRPP + Niacin  (cytosol)
   Genes: aaxa:NCTC10138_01451 or gva:HMPREF0424_0330

7. Nicotinamide-D-ribonucleotide amidohydrolase (rxn01669_c), EC 3.5.1.42
   H2O + Nicotinamide ribonucleotide <=> NH3 + Nicotinate ribonucleotide  (cytosol)
   Genes: gva:HMPREF0424_1022

8. Atp:Nicotinamide-Nucleotide Adenylyltransferase, Nucleus (rxn35310_c), EC 2.7.7.1, 2.7.7.18
   Nicotinate ribonucleotide + ATP => PPi + Deamido-NAD  (cytosol)
   Genes: mul:MUL_3692 or gva:HMPREF0424_1016

9. Nad(+) Synthase (Glutamine-Hydrolysing) (rxn33083_c), EC 6.3.5.1
   Deamido-NAD + H2O + ATP + L-Glutamine => NAD + PPi + AMP + L-Glutamate + 2 H+  (cytosol)
   Genes: gva:HMPREF0424_0887

10. Deamino-NAD+ nucleotidohydrolase (rxn02154_c), EC 3.6.1.22, 3.6.1.9
   H2O + Deamido-NAD <=> AMP + 2 H+ + Nicotinate ribonucleotide  (cytosol)
   Genes: poc:NCTC13071_01717

11. Nicotinate D-ribonucleotide phosphohydrolase (rxn02400_c), EC 3.1.3.5
   H2O + Nicotinate ribonucleotide => Nicotinate D-ribonucleoside + Phosphate  (cytosol)
   Genes: bana:BARAN1_0251

12. Rxnbwi-19.X (rxn38696_c), EC 2.7.1.23
   ATP + NAD <=> NADP + ADP + H+  (cytosol)
   Genes: gva:HMPREF0424_0680

Genes: gva:HMPREF0424_0887, gva:HMPREF0424_0577, gva:HMPREF0424_1044, gva:HMPREF0424_0319, mul:MUL_3692, gva:HMPREF0424_1016, tch:CHITON_0757, tep:TepRe1_1603, poc:NCTC13071_01717, bana:BARAN1_0251, aaxa:NCTC10138_01451, gva:HMPREF0424_0330, gva:HMPREF0424_1022, gva:HMPREF0424_0680